One subsystem of AGORA2 Staphylococcus aureus M1170, a genome-scale metabolic model of Staphylococcus aureus M1170, version 2.01: 160 reactions and 22 genes (part 1 of 2).

- 14-methyl-hexa-decanoyl-ACP + Coenzyme A ⇌ acyl carrier protein + fa12coa,Anteiso-C17:0 CoA Anteisoheptadecanoyl-CoA in the cytosol. 14-methyl-hexa-decanoyl-ACP[acyl-carrier-protein] transferase (EC 2.3.1.180), encoded by U5Y_RS13615. MetaNetX MNXR53361.
- 2-methylbutanoyl-CoA(4-) + acyl carrier protein ⇌ 2-methylbutanoyl-ACP,2-methylbutyryl-ACP + Coenzyme A in the cytosol. 2-methylbutanoyl-CoA[acyl-carrier-protein] transferase (EC 2.3.1.180), encoded by U5Y_RS13615. MetaNetX MNXR53357.
- 12-methyl-tetra-decanoyl-ACP + Coenzyme A ⇌ acyl carrier protein + fa4coa,Anteiso-C15:0 CoA Anteisopentadecanoyl-CoA in the cytosol. 12-methyl-tetra-decanoyl-ACP[acyl-carrier-protein] transferase (EC 2.3.1.180), encoded by U5Y_RS13615. MetaNetX MNXR53360.
- acyl carrier protein + isobutyryl-CoA(4-) ⇌ 2-methylpropionyl-ACP,isobutyryl-ACP + Coenzyme A in the cytosol. 2-methylpropionyl-CoA[acyl-carrier-protein] transferase (EC 2.3.1.180), encoded by U5Y_RS13615. MetaNetX MNXR53359.
- 14-methyl-pentadecanoyl-ACP + Coenzyme A ⇌ acyl carrier protein + fa6coa,Iso-C16:0 CoA Isohexadecanoyl-CoA in the cytosol. 14-methyl-pentadecanoyl-ACP[acyl-carrier-protein] transferase (EC 2.3.1.180), encoded by U5Y_RS13615. MetaNetX MNXR53365.
- 15-methyl-hexa-decanoyl-ACP + Coenzyme A ⇌ acyl carrier protein + fa11coa, Iso-C17:0 CoA Isoheptadecanoyl-CoA in the cytosol. 15-methyl-hexa-decanoyl-ACP[acyl-carrier-protein] transferase (EC 2.3.1.180), encoded by U5Y_RS13615. MetaNetX MNXR53363.
- 13-methyl-tetra-decanoyl-ACP + Coenzyme A ⇌ acyl carrier protein + fa3coa,Iso-C15:0 CoA Isopentadecanoyl-CoA in the cytosol. 13-methyl-tetra-decanoyl-ACP[acyl-carrier-protein] transferase (EC 2.3.1.180), encoded by U5Y_RS13615. MetaNetX MNXR53362.
- 12-methyl-tridecanoyl-ACP + Coenzyme A ⇌ acyl carrier protein + fa1coa,Iso-C14:0 CoA Isotetradecanoyl-CoA in the cytosol. 12-methyl-tridecanoyl-ACP[acyl-carrier-protein] transferase (EC 2.3.1.180), encoded by U5Y_RS13615. MetaNetX MNXR53364.
- acyl carrier protein + Isovaleryl-CoA ⇌ 3-methylbutanoyl-ACP,isovaleryl-ACP + Coenzyme A in the cytosol. 3-methylbutanoyl-CoA[acyl-carrier-protein] transferase (EC 2.3.1.180), encoded by U5Y_RS13615. MetaNetX MNXR53358.
- Coenzyme A + Palmitoyl-ACP (n-C16:0ACP) ⇌ acyl carrier protein + Palmitoyl-CoA (n-C16:0CoA) in the cytosol. hexadecanoyl-ACP[acyl-carrier-protein] transferase (EC 2.3.1.180), encoded by U5Y_RS13615. MetaNetX MNXR78083.
- Coenzyme A + Octadecanoyl-ACP (n-C18:0ACP) ⇌ acyl carrier protein + Stearoyl-CoA (n-C18:0CoA) in the cytosol. stearyl-ACP[acyl-carrier-protein] transferase (EC 2.3.1.180), encoded by U5Y_RS13615. MetaNetX MNXR53368.
- Coenzyme A + Myristoyl-ACP (n-C14:0ACP) ⇌ acyl carrier protein + Tetradecanoyl-CoA (n-C14:0CoA) in the cytosol. tetradecanoyl-ACP[acyl-carrier-protein] transferase (EC 2.3.1.180), encoded by U5Y_RS13615. MetaNetX MNXR53366.
- 1-tetradecanoyl-sn-glycerol 3-phosphate + Tetradecanoyl-CoA (n-C14:0CoA) → Coenzyme A + 1,2-ditetradecanoyl-sn-glycerol 3-phosphate in the cytosol. myristoyl-1-acylglycerol-3-phosphate O-acyltransferase (EC 2.3.1.51), encoded by U5Y_RS16685. MetaNetX MNXR94333.
- CTP + proton + 1,2-ditetradecanoyl-sn-glycerol 3-phosphate → CDP-1,2-ditetradecanoylglycerol + Diphosphate in the cytosol. CDP-diacylglycerol synthetase (n-C14:0) (EC 2.7.7.41), encoded by U5Y_RS14115. MetaNetX MNXR82152.
- CDP-1,2-ditetradecanoylglycerol + Glycerol 3-phosphate → CMP + proton + Phosphatidylglycerophosphate (ditetradecanoyl, n-C14:0) in the cytosol. Phosphatidylglycerol synthase (n-C14:0) (EC 2.7.8.5), encoded by U5Y_RS14225. MetaNetX MNXR69693.
- 1-octadecanoyl-sn-glycerol 3-phosphate + Stearoyl-CoA (n-C18:0CoA) → Coenzyme A + 1,2-dioctadecanoyl-sn-glycerol 3-phosphate in the cytosol. stearoyl-1-acylglycerol-3-phosphate O-acyltransferase (EC 2.3.1.51), encoded by U5Y_RS16685. MetaNetX MNXR94334.
- CTP + proton + 1,2-dioctadecanoyl-sn-glycerol 3-phosphate → CDP-1,2-dioctadecanoylglycerol + Diphosphate in the cytosol. CDP-diacylglycerol synthetase (n-C18:0) (EC 2.7.7.41), encoded by U5Y_RS14115. MetaNetX MNXR82154.
- CDP-1,2-dioctadecanoylglycerol + Glycerol 3-phosphate → CMP + proton + Phosphatidylglycerophosphate (dioctadecanoyl, n-C18:0) in the cytosol. Phosphatidylglycerol synthase (n-C18:0) (EC 2.7.8.5), encoded by U5Y_RS14225. MetaNetX MNXR69698.
- Water + Phosphatidylglycerophosphate (dioctadecanoyl, n-C18:0) → Phosphatidylglycerol (dioctadecanoyl, n-C18:0) + hydrogenphosphate in the cytosol. phosphatidylglycerol phosphate phosphatase (n-C18:0) (EC 3.1.3.27), no gene assigned. MetaNetX MNXR69686.
- 2 Phosphatidylglycerol (dioctadecanoyl, n-C18:0) ⇌ cardiolipin (tetraoctadecanoyl, n-C18:0) + Glycerol in the cytosol. stearoyl-cardiolipin synthase (EC 2.7.8.-), encoded by U5Y_RS05060 or U5Y_RS14405. MetaNetX MNXR80555.
- 2 Phosphatidylglycerol (ditetradecanoyl, n-C14:0) ⇌ cardiolipin (tetratetradecanoyl, n-C14:0) + Glycerol in the cytosol. myristoyl-cardiolipin synthase (EC 2.7.8.-), encoded by U5Y_RS05060 or U5Y_RS14405. MetaNetX MNXR94338.
- 2 Phosphatidylglycerol (dihexadecanoyl, n-C16:0) ⇌ cardiolipin (tetrahexadecanoyl, n-C16:0) + Glycerol in the cytosol. palmitoyl-cardiolipin synthase (EC 2.7.8.-), encoded by U5Y_RS05060 or U5Y_RS14405. MetaNetX MNXR80553.
- 2 Phosphatidylglycerol (12-methyl-tetradecanoyl, anteiso-C15) ⇌ cardiolipin (12-methyl-tetradecanoyl, anteiso-C15) + Glycerol in the cytosol. anteisopentadecanoyl-cardiolipin synthase (EC 2.7.8.-), encoded by U5Y_RS05060 or U5Y_RS14405. MetaNetX MNXR80560.
- 2 Phosphatidylglycerol (14-methyl-hexadecanoyl, anteiso-C17) ⇌ cardiolipin (14-methyl-hexadecanoyl, anteiso-C17) + Glycerol in the cytosol. anteisoheptadecanoyl-cardiolipin synthase (EC 2.7.8.-), encoded by U5Y_RS14405 or U5Y_RS05060. MetaNetX MNXR80557.
- 2 Phosphatidylglycerol (12-methyltridecanoyl, iso-C14) ⇌ cardiolipin (12-methyl-tridecanoyl, iso-C14) + Glycerol in the cytosol. isotetradecanoyl-cardiolipin synthase (EC 2.7.8.-), encoded by U5Y_RS05060 or U5Y_RS14405. MetaNetX MNXR80558.
- 2 Phosphatidylglycerol (13-methyltetradecanoyl, iso-C15) ⇌ cardiolipin (13-methyl-tetradecanoyl, iso-C15) + Glycerol in the cytosol. isopentadecanoyl-cardiolipin synthase (EC 2.7.8.-), encoded by U5Y_RS05060 or U5Y_RS14405. MetaNetX MNXR80559.
- 2 Phosphatidylglycerol (14-methylpentadecanoyl, iso-C16) ⇌ cardiolipin (14-methyl-pentadecanoyl, iso-C16) + Glycerol in the cytosol. isohexadecanoyl-cardiolipin synthase (EC 2.7.8.-), encoded by U5Y_RS14405 or U5Y_RS05060. MetaNetX MNXR80561.
- 2 Phosphatidylglycerol (15-methyl-hexadecanoyl, iso-C17) ⇌ cardiolipin (15-methyl-hexadecanoyl, iso-C17) + Glycerol in the cytosol. isoheptadecanoyl-cardiolipin synthase (EC 2.7.8.-), encoded by U5Y_RS05060 or U5Y_RS14405. MetaNetX MNXR80556.
- ATP + Glycerol → ADP + Glycerol 3-phosphate + proton in the cytosol. Glycerol Kinase (EC 2.7.1.30), encoded by U5Y_RS14305. Rhea 21647; KEGG R00847; MetaNetX MNXR100348.
- Dodecanoyl-ACP (n-C12:0ACP) + Glycerol 3-phosphate → 1-acyl-sn-glycerol 3-phosphate(2-) + acyl carrier protein in the cytosol. glycerol-3-phosphate acyltransferase (C12:0) (EC 2.3.1.15), encoded by U5Y_RS14575 and U5Y_RS13610. MetaNetX MNXR55513.
- 1-acyl-sn-glycerol 3-phosphate(2-) + Dodecanoyl-ACP (n-C12:0ACP) → acyl carrier protein + 1,2-didodecanoyl-sn-glycerol 3-phosphate in the cytosol. 1-tetradecanoyl-sn-glycerol 3-phosphate O-acyltransferase (n-C12:0) (EC 2.3.1.51), encoded by U5Y_RS16685. MetaNetX MNXR68311.
- CTP + proton + 1,2-didodecanoyl-sn-glycerol 3-phosphate → CDP-1,2-didodecanoylglycerol + Diphosphate in the cytosol. CDP-diacylglycerol synthetase (n-C12:0) (EC 2.7.7.41), encoded by U5Y_RS14115. MetaNetX MNXR68647.
- CDP-1,2-didodecanoylglycerol + Glycerol 3-phosphate → CMP + proton + Phosphatidylglycerophosphate (didodecanoyl, n-C12:0) in the cytosol. Phosphatidylglycerol synthase (n-C12:0) (EC 2.7.8.5), encoded by U5Y_RS14225. MetaNetX MNXR69692.
- 1-acyl-sn-glycerol 3-phosphate(2-) + Water → laurate + Glycerol 3-phosphate + proton in the cytosol. Lysophospholipase L1 (2-acylglycerophosphotidate, n-C12:0) (EC 3.1.1.5), encoded by U5Y_RS16865 or U5Y_RS14315. MetaNetX MNXR3269.
- Glycerol 3-phosphate + Myristoyl-ACP (n-C14:0ACP) → 1-tetradecanoyl-sn-glycerol 3-phosphate + acyl carrier protein in the cytosol. glycerol-3-phosphate acyltransferase (C14:0) (EC 2.3.1.15), encoded by U5Y_RS13610 and U5Y_RS14575. MetaNetX MNXR69065.
- 1-tetradecanoyl-sn-glycerol 3-phosphate + Myristoyl-ACP (n-C14:0ACP) → acyl carrier protein + 1,2-ditetradecanoyl-sn-glycerol 3-phosphate in the cytosol. 1-tetradecanoyl-sn-glycerol 3-phosphate O-acyltransferase (n-C14:0) (EC 2.3.1.51), encoded by U5Y_RS16685. MetaNetX MNXR81582.
- 1-tetradecanoyl-sn-glycerol 3-phosphate + Water → Glycerol 3-phosphate + proton + tetradecanoate (n-C14:0) in the cytosol. Lysophospholipase L1 (2-acylglycerophosphotidate, n-C14:0) (EC 3.1.1.5), encoded by U5Y_RS14315 or U5Y_RS16865. MetaNetX MNXR3270.
- Glycerol 3-phosphate + cis-tetradec-7-enoyl-[acyl-carrier protein] (n-C14:1) → 1-tetradec-7-enoyl-sn-glycerol 3-phosphate + acyl carrier protein in the cytosol. glycerol-3-phosphate acyltransferase (C14:1) (EC 2.3.1.15), encoded by U5Y_RS13610 and U5Y_RS14575. MetaNetX MNXR69066.
- 1-tetradec-7-enoyl-sn-glycerol 3-phosphate + cis-tetradec-7-enoyl-[acyl-carrier protein] (n-C14:1) → acyl carrier protein + 1,2-ditetradec-7-enoyl-sn-glycerol 3-phosphate in the cytosol. 1-tetradec-7-enoyl-sn-glycerol 3-phosphate O-acyltransferase (n-C14:1) (EC 2.3.1.51), encoded by U5Y_RS16685. MetaNetX MNXR68313.
- CTP + proton + 1,2-ditetradec-7-enoyl-sn-glycerol 3-phosphate → CDP-1,2-ditetradec-7-enoylglycerol + Diphosphate in the cytosol. CDP-diacylglycerol synthetase (n-C14:1) (EC 2.7.7.41), encoded by U5Y_RS14115. MetaNetX MNXR68649.
- CDP-1,2-ditetradec-7-enoylglycerol + Glycerol 3-phosphate → CMP + proton + Phosphatidylglycerophosphate (ditetradec-7-enoyl, n-C14:1) in the cytosol. Phosphatidylglycerol synthase (n-C14:1) (EC 2.7.8.5), encoded by U5Y_RS14225. MetaNetX MNXR69694.
- 1-tetradec-7-enoyl-sn-glycerol 3-phosphate + Water → Glycerol 3-phosphate + proton + tetradecenoate (n-C14:1) in the cytosol. Lysophospholipase L1 (2-acylglycerophosphotidate, n-C14:1) (EC 3.1.1.5), encoded by U5Y_RS14315 or U5Y_RS16865. MetaNetX MNXR69333.
- Glycerol 3-phosphate + Palmitoyl-ACP (n-C16:0ACP) → 1-hexadecanoyl-sn-glycerol 3-phosphate + acyl carrier protein in the cytosol. glycerol-3-phosphate acyltransferase (C16:0) (EC 2.3.1.15), encoded by U5Y_RS13610 and U5Y_RS14575. MetaNetX MNXR69067.
- 1-hexadecanoyl-sn-glycerol 3-phosphate + Palmitoyl-CoA (n-C16:0CoA) → Coenzyme A + 1,2-dihexadecanoyl-sn-glycerol 3-phosphate in the cytosol. palmitoyl-1-acylglycerol-3-phosphate O-acyltransferase (EC 2.3.1.51), encoded by U5Y_RS16685. MetaNetX MNXR94332.
- CTP + proton + 1,2-dihexadecanoyl-sn-glycerol 3-phosphate → CDP-1,2-dihexadecanoylglycerol + Diphosphate in the cytosol. CDP-diacylglycerol synthetase (n-C16:0) (EC 2.7.7.41), encoded by U5Y_RS14115. MetaNetX MNXR82153.
- CDP-1,2-dihexadecanoylglycerol + Glycerol 3-phosphate → CMP + proton + Phosphatidylglycerophosphate (dihexadecanoyl, n-C16:0) in the cytosol. Phosphatidylglycerol synthase (n-C16:0) (EC 2.7.8.5), encoded by U5Y_RS14225. MetaNetX MNXR69695.
- 1-hexadecanoyl-sn-glycerol 3-phosphate + Palmitoyl-ACP (n-C16:0ACP) → acyl carrier protein + 1,2-dihexadecanoyl-sn-glycerol 3-phosphate in the cytosol. 1-hexadecanoyl-sn-glycerol 3-phosphate O-acyltransferase (n-C16:0) (EC 2.3.1.51), encoded by U5Y_RS16685. MetaNetX MNXR81583.
- 1-hexadecanoyl-sn-glycerol 3-phosphate + Water → Glycerol 3-phosphate + proton + Hexadecanoate (n-C16:0) in the cytosol. Lysophospholipase L1 (2-acylglycerophosphotidate, n-C16:0) (EC 3.1.1.5), encoded by U5Y_RS16865 or U5Y_RS14315. MetaNetX MNXR69334.
- Glycerol 3-phosphate + cis-hexadec-9-enoyl-[acyl-carrier protein] (n-C16:1) → 1-hexadec-9-enoyl-sn-glycerol 3-phosphate + acyl carrier protein in the cytosol. glycerol-3-phosphate acyltransferase (C16:1) (EC 2.3.1.15), encoded by U5Y_RS14575 and U5Y_RS13610. MetaNetX MNXR82925.
- 1-hexadec-9-enoyl-sn-glycerol 3-phosphate + cis-hexadec-9-enoyl-[acyl-carrier protein] (n-C16:1) → acyl carrier protein + 1,2-dihexadec-9-enoyl-sn-glycerol 3-phosphate in the cytosol. 1-hexadec-7-enoyl-sn-glycerol 3-phosphate O-acyltransferase (n-C16:1) (EC 2.3.1.51), encoded by U5Y_RS16685. MetaNetX MNXR81585.
- CTP + proton + 1,2-dihexadec-9-enoyl-sn-glycerol 3-phosphate → CDP-1,2-dihexadec-9-enoylglycerol + Diphosphate in the cytosol. CDP-diacylglycerol synthetase (n-C16:1) (EC 2.7.7.41), encoded by U5Y_RS14115. MetaNetX MNXR68652.
- CDP-1,2-dihexadec-9-enoylglycerol + Glycerol 3-phosphate → CMP + proton + Phosphatidylglycerophosphate (dihexadec-9-enoyl, n-C16:1) in the cytosol. Phosphatidylglycerol synthase (n-C16:1) (EC 2.7.8.5), encoded by U5Y_RS14225. MetaNetX MNXR69697.
- 1-hexadec-9-enoyl-sn-glycerol 3-phosphate + Water → Glycerol 3-phosphate + proton + Hexadecenoate (n-C16:1) in the cytosol. Lysophospholipase L1 (2-acylglycerophosphotidate, n-C16:1) (EC 3.1.1.5), encoded by U5Y_RS16865 or U5Y_RS14315. MetaNetX MNXR80380.
- Glycerol 3-phosphate + Octadecanoyl-ACP (n-C18:0ACP) → 1-octadecanoyl-sn-glycerol 3-phosphate + acyl carrier protein in the cytosol. glycerol-3-phosphate acyltransferase (C18:0) (EC 2.3.1.15), encoded by U5Y_RS13610 and U5Y_RS14575. MetaNetX MNXR82926.
- 1-octadecanoyl-sn-glycerol 3-phosphate + Octadecanoyl-ACP (n-C18:0ACP) → acyl carrier protein + 1,2-dioctadecanoyl-sn-glycerol 3-phosphate in the cytosol. 1-octadecanoyl-sn-glycerol 3-phosphate O-acyltransferase (n-C18:0) (EC 2.3.1.51), encoded by U5Y_RS16685. MetaNetX MNXR81586.
- Water + 1,2-dioctadecanoyl-sn-glycerol 3-phosphate → 1,2-Diacyl-sn-glycerol (dioctadecanoyl, n-C18:0) + hydrogenphosphate in the cytosol. Phosphatidate phosphatase (n-C18:0) (EC 3.1.3.4), no gene assigned. MetaNetX MNXR94236.
- 1,2-Diacyl-sn-glycerol (dioctadecanoyl, n-C18:0) + ATP → ADP + proton + 1,2-dioctadecanoyl-sn-glycerol 3-phosphate in the cytosol. diacylglycerol kinase (n-C18:0) (EC 2.7.1.107), encoded by U5Y_RS15925. MetaNetX MNXR94183.
- 1-octadecanoyl-sn-glycerol 3-phosphate + Water → Glycerol 3-phosphate + proton + octadecanoate (n-C18:0) in the cytosol. Lysophospholipase L1 (2-acylglycerophosphotidate, n-C18:0) (EC 3.1.1.5), encoded by U5Y_RS14315 or U5Y_RS16865. MetaNetX MNXR69336.
- Glycerol 3-phosphate + cis-octadec-11-enoyl-[acyl-carrier protein] (n-C18:1) → 1-octadec-11-enoyl-sn-glycerol 3-phosphate + acyl carrier protein in the cytosol. glycerol-3-phosphate acyltransferase (C18:1) (EC 2.3.1.15), encoded by U5Y_RS14575 and U5Y_RS13610. MetaNetX MNXR82928.
- 1-octadec-11-enoyl-sn-glycerol 3-phosphate + cis-octadec-11-enoyl-[acyl-carrier protein] (n-C18:1) → acyl carrier protein + 1,2-dioctadec-11-enoyl-sn-glycerol 3-phosphate in the cytosol. 1-octadec-7-enoyl-sn-glycerol 3-phosphate O-acyltransferase (n-C18:1) (EC 2.3.1.51), encoded by U5Y_RS16685. MetaNetX MNXR81588.
- CTP + proton + 1,2-dioctadec-11-enoyl-sn-glycerol 3-phosphate → CDP-1,2-dioctadec-11-enoylglycerol + Diphosphate in the cytosol. CDP-diacylglycerol synthetase (n-C18:1) (EC 2.7.7.41), encoded by U5Y_RS14115. MetaNetX MNXR68654.
- CDP-1,2-dioctadec-11-enoylglycerol + Glycerol 3-phosphate → CMP + proton + Phosphatidylglycerophosphate (dioctadec-11-enoyl, n-C18:1) in the cytosol. Phosphatidylglycerol synthase (n-C18:1) (EC 2.7.8.5), encoded by U5Y_RS14225. MetaNetX MNXR69699.
- 1-octadec-11-enoyl-sn-glycerol 3-phosphate + Water → Glycerol 3-phosphate + proton + octadecenoate (n-C18:1) in the cytosol. Lysophospholipase L1 (2-acylglycerophosphotidate, n-C18:1) (EC 3.1.1.5), encoded by U5Y_RS16865 or U5Y_RS14315. MetaNetX MNXR69337.
- fa4coa,Anteiso-C15:0 CoA Anteisopentadecanoyl-CoA + Glycerol 3-phosphate + proton → 1-anteisopentadecanoyl-sn-glycerol 3-phosphate (12-methyl-tetradecanoyl, anteiso-C15) + Coenzyme A in the cytosol. anteisopentadecanoyl-glycerol-3-phosphate O-acyltransferase (EC 2.3.1.15), encoded by U5Y_RS14575 and U5Y_RS13610. MetaNetX MNXR28666.
- 1-anteisopentadecanoyl-sn-glycerol 3-phosphate (12-methyl-tetradecanoyl, anteiso-C15) + fa4coa,Anteiso-C15:0 CoA Anteisopentadecanoyl-CoA → Coenzyme A + proton + 1,2-dianteisopentadecanoyl-sn-glycerol 3-phosphate (12-methyl-tetradecanoyl, anteiso-C15) in the cytosol. anteisopentadecanoyl-1-acylglycerol-3-phosphate O-acyltransferase (EC 2.3.1.51), encoded by U5Y_RS16685. MetaNetX MNXR28675.
- CTP + proton + 1,2-dianteisopentadecanoyl-sn-glycerol 3-phosphate (12-methyl-tetradecanoyl, anteiso-C15) → CDP-1,2-dianteisopentadecanoylglycerol (12-methyl-tetradecanoyl, anteiso-C15) + Diphosphate in the cytosol. anteisopentadecanoyl-phosphatidate cytidylyltransferase (EC 2.7.7.41), encoded by U5Y_RS14115. MetaNetX MNXR80505.
- CDP-1,2-dianteisopentadecanoylglycerol (12-methyl-tetradecanoyl, anteiso-C15) + Glycerol 3-phosphate → CMP + proton + Phosphatidylglycerophosphate (12-methyl-tetradecanoyl, anteiso-C15) in the cytosol. anteisopentadecanoyl-CDPdiacylglycerolsn-glycerol-3-phosphate 3-phosphatidyltransferase (EC 2.7.8.5), encoded by U5Y_RS14225. MetaNetX MNXR28720.
- fa12coa,Anteiso-C17:0 CoA Anteisoheptadecanoyl-CoA + Glycerol 3-phosphate → 1-anteisoheptadecanoyl-sn-glycerol 3-phosphate (14-methyl-hexadecanoyl, anteiso-C17) + Coenzyme A in the cytosol. anteisoheptadecanoyl-glycerol-3-phosphate O-acyltransferase (EC 2.3.1.15), encoded by U5Y_RS13610 and U5Y_RS14575. MetaNetX MNXR28663.
- 1-anteisoheptadecanoyl-sn-glycerol 3-phosphate (14-methyl-hexadecanoyl, anteiso-C17) + fa12coa,Anteiso-C17:0 CoA Anteisoheptadecanoyl-CoA → Coenzyme A + 1,2-dianteisoheptadecanoyl-sn-glycerol 3-phosphate (14-methyl-hexadecanoyl, anteiso-C17) in the cytosol. anteisoheptadecanoyl-1-acylglycerol-3-phosphate O-acyltransferase (EC 2.3.1.51), encoded by U5Y_RS16685. MetaNetX MNXR28671.
- CTP + proton + 1,2-dianteisoheptadecanoyl-sn-glycerol 3-phosphate (14-methyl-hexadecanoyl, anteiso-C17) → CDP-1,2-dianteisoheptadecanoylglycerol (14-methyl-hexadecanoyl, anteiso-C17) + Diphosphate in the cytosol. anteisoheptadecanoyl-phosphatidate cytidylyltransferase (EC 2.7.7.41), encoded by U5Y_RS14115. MetaNetX MNXR80502.
- CDP-1,2-dianteisoheptadecanoylglycerol (14-methyl-hexadecanoyl, anteiso-C17) + Glycerol 3-phosphate → CMP + proton + Phosphatidylglycerophosphate (14-methyl-hexadecanoyl, anteiso-C17) in the cytosol. anteisoheptadecanoyl-CDPdiacylglycerolsn-glycerol-3-phosphate 3-phosphatidyltransferase (EC 2.7.8.5), encoded by U5Y_RS14225. MetaNetX MNXR28717.
- Water + Phosphatidylglycerophosphate (14-methyl-hexadecanoyl, anteiso-C17) → Phosphatidylglycerol (14-methyl-hexadecanoyl, anteiso-C17) + hydrogenphosphate in the cytosol. anteisoheptadecanoyl-Phosphatidylglycerophosphate phosphohydrolase (EC 3.1.3.27), no gene assigned. MetaNetX MNXR28723.
- CDP-1,2-dianteisoheptadecanoylglycerol (14-methyl-hexadecanoyl, anteiso-C17) + L-serine → CMP + proton + Phosphatidylserine (14-methyl-hexadecanoyl, anteiso-C17) in the cytosol. anteisoheptadecanoyl-CDPdiacylglycerol-serine O-phosphatidyltransferase (EC 2.7.8.8), no gene assigned. MetaNetX MNXR28684.
- proton + Phosphatidylserine (14-methyl-hexadecanoyl, anteiso-C17) → Carbon dioxide + Phosphatidylethanolamine (14-methyl-hexadecanoyl, anteiso-C17) in the cytosol. anteisoheptadecanoyl-phosphatidylserine decarboxylase (EC 4.1.1.65), no gene assigned. MetaNetX MNXR28690.
- Water + 1,2-dianteisoheptadecanoyl-sn-glycerol 3-phosphate (14-methyl-hexadecanoyl, anteiso-C17) → 1,2-Dianteisoheptadecanoyl-sn-glycerol + hydrogenphosphate in the cytosol. anteisoheptadecanoyl-phosphatidic acid phosphatase (EC 3.1.3.4), no gene assigned. MetaNetX MNXR28696.
- 1,2-Dianteisoheptadecanoyl-sn-glycerol + UDPglucose ⇌ proton + Monoglucosyl-1,2 dianteisoheptadecanoylglycerol + UDP in the cytosol. anteisoheptadecanoyl-UDP-glucosyltransferase (monoglucosyl), encoded by U5Y_RS12560. MetaNetX MNXR80529.
- Monoglucosyl-1,2 dianteisoheptadecanoylglycerol + UDPglucose ⇌ Diglucosyl-1,2 dianteisoheptadecanoylglycerol + proton + UDP in the cytosol. anteisoheptadecanoyl-UDP-glucosyltransferase (diglucosyl), encoded by U5Y_RS12560. MetaNetX MNXR80520.
- 1,2-Dianteisoheptadecanoyl-sn-glycerol + ATP → ADP + proton + 1,2-dianteisoheptadecanoyl-sn-glycerol 3-phosphate (14-methyl-hexadecanoyl, anteiso-C17) in the cytosol. anteisoheptadecanoyl-Diacylglycerol kinase (EC 2.7.1.107), encoded by U5Y_RS15925. MetaNetX MNXR28711.
- Glycerol 3-phosphate + proton + fa1coa,Iso-C14:0 CoA Isotetradecanoyl-CoA → 1-isotetradecanoyl-sn-glycerol 3-phosphate (12-methyl-tridecanoyl, iso-C14) + Coenzyme A in the cytosol. isotetradecanoyl-glycerol-3-phosphate O-acyltransferase (EC 2.3.1.15), encoded by U5Y_RS13610 and U5Y_RS14575. MetaNetX MNXR28664.
- 1-isotetradecanoyl-sn-glycerol 3-phosphate (12-methyl-tridecanoyl, iso-C14) + fa1coa,Iso-C14:0 CoA Isotetradecanoyl-CoA → Coenzyme A + proton + 1,2-diisotetradecanoyl-sn-glycerol 3-phosphate (12-methyl-tridecanoyl, iso-C14) in the cytosol. isotetradecanoyl-1-acylglycerol-3-phosphate O-acyltransferase (EC 2.3.1.51), encoded by U5Y_RS16685. MetaNetX MNXR28673.
- CTP + proton + 1,2-diisotetradecanoyl-sn-glycerol 3-phosphate (12-methyl-tridecanoyl, iso-C14) → CDP-1,2-diisotetradecanoylglycerol (12-methyl-tridecanoyl, iso-C14) + Diphosphate in the cytosol. isotetradecanoyl-phosphatidate cytidylyltransferase (EC 2.7.7.41), encoded by U5Y_RS14115. MetaNetX MNXR80503.

Subsystem: Glycerophospholipid metabolism